Lysine biosynthesis in Catenulispora acidiphila DSM 44928
Subsystem of KBase model GCF_000024025.1, a genome-scale metabolic model of Catenulispora acidiphila DSM 44928. It holds 9 reactions and 8 genes.
The model file names no subsystems; reactions are grouped by the subsystem or pathway that their identifiers have in BiGG, VMH, KEGG or MetaCyc, so a group may be only a fragment of its pathway.

- L-2-Amino-6-oxopimelate → H2O + H+ + tetrahydrodipicolinate in the cytosol. rxn03012 (EC 3.5.99.-), no gene assigned.
- H2O + Acetyl-CoA + tetrahydrodipicolinate ⇌ CoA + L-2-Acetamido-6-oxopimelate in the cytosol. Acetyl-CoA:L-2,3,4,5-tetrahydrodipicolinate N2-acetyltransferase (EC 2.3.1.89), encoded by CACI_RS37720.
- CoA + N-Succinyl-L-2-amino-6-oxopimelate → H2O + Succinyl-CoA + tetrahydrodipicolinate in the cytosol. Succinyl-CoA:2,3,4,5-tetrahydropyridine-2,6-dicarboxylate N-succinyltransferase (EC 2.3.1.117), encoded by CACI_RS39270.
- H2O + N-Succinyl-L-2,6-diaminopimelate ⇌ Succinate + LL-2,6-Diaminopimelate in the cytosol. N-Succinyl-LL-2,6-diaminoheptanedioate amidohydrolase (EC 3.5.1.18), encoded by CACI_RS39265.
- LL-2,6-Diaminopimelate ⇌ meso-2,6-Diaminopimelate in the cytosol. LL-2,6-Diaminoheptanedioate 2-epimerase (EC 5.1.1.7), encoded by CACI_RS08100.
- ATP + meso-2,6-Diaminopimelate + UDP-N-acetylmuramoyl-L-alanyl-D-glutamate → ADP + Phosphate + H+ + UDP-N-acetylmuramoyl-L-alanyl-D-gamma-glutamyl-meso-2-6-diaminopimelate in the cytosol. UDP-N-acetylmuramoyl-L-alanyl-D-glutamate:(L)-meso-2,6-diaminoheptanedioate gamma-ligase (ADP-forming) (EC 6.3.2.13), encoded by CACI_RS08265.
- ATP + Ala-Ala + UDP-N-acetylmuramoyl-L-alanyl-D-gamma-glutamyl-meso-2-6-diaminopimelate → ADP + Phosphate + H+ + UDP-N-acetylmuramoyl-L-alanyl-D-glutamyl-6-carboxy-L-lysyl-D-alanyl- D-alanine in the cytosol. UDP-N-acetylmuramoyl-L-alanyl-D-glutamyl-meso-2,6-diaminoheptanedioate:D-alanyl-D-alanine ligase(ADP-forming) (EC 6.3.2.10, 6.3.2.15), no gene assigned.
- H+ + meso-2,6-Diaminopimelate → CO2 + L-Lysine in the cytosol. meso-2,6-diaminoheptanedioate carboxy-lyase (L-lysine-forming) (EC 4.1.1.20), encoded by CACI_RS34685 and CACI_RS33465 and CACI_RS05940.
- NADPH + H+ + Dihydrodipicolinate → NADP + tetrahydrodipicolinate in the cytosol. 2,3,4,5-Tetrahydrodipicolinate:NADP+ oxidoreductase (EC 1.3.1.26), no gene assigned.